One subsystem of YL2 (AGStecher/OMM12-Resource), a genome-scale metabolic model of Bifidobacterium animalis: 7 reactions and 1 gene.

- 2 Pyruvate + H+ -> CO2 + ALCTT in the cytosol. pyruvate:pyruvate acetaldehydetransferase (decarboxylating) (EC 2.2.1.6, 4.1.3.18), encoded by QQQ89793_1. KEGG R00006; MetaNetX MNXR106335.
- ALCTT + TPP <-> Pyruvate + 2-Hydroxyethyl-ThPP in the cytosol. 2-Acetolactate pyruvate-lyase (carboxylating) (EC 2.2.1.6, 4.1.3.18), encoded by QQQ89793_1. KEGG R03050; MetaNetX MNXR107912.
- Pyruvate + H+ + TPP -> CO2 + 2-Hydroxyethyl-ThPP in the cytosol. pyruvate:thiamin diphosphate acetaldehydetransferase (decarboxylating) (EC 2.2.1.6, 4.1.3.18), encoded by QQQ89793_1. KEGG R00014; MetaNetX MNXR102428.
- 2-Hydroxyethyl-ThPP + 2-Oxobutyrate <-> TPP + 2-Aceto-2-hydroxybutanoate in the cytosol. (S)-2-Aceto-2-hydroxybutanoate pyruvate-lyase (carboxylating) (EC 2.2.1.6, 4.1.3.18), encoded by QQQ89793_1.
- TPP + (2S)-2-hydroxy-2-methyl-3-oxobutanoate <-> Pyruvate + 2-Hydroxyethyl-ThPP in the cytosol. (S)-2-Acetolactate pyruvate-lyase (carboxylating) (EC 2.2.1.6, 4.1.3.18), encoded by QQQ89793_1.
- Pyruvate + H+ + 2-Oxobutyrate -> CO2 + 2-Aceto-2-hydroxybutanoate in the cytosol. pyruvate:2-oxobutanoate acetaldehydetransferase (decarboxylating) (EC 2.2.1.6, 4.1.3.18), encoded by QQQ89793_1.
- 2 Pyruvate + H+ -> CO2 + (2S)-2-hydroxy-2-methyl-3-oxobutanoate in the cytosol. pyruvate:pyruvate acetaldehydetransferase (decarboxylating) (EC 2.2.1.6, 4.1.3.18), encoded by QQQ89793_1.

Subsystem: pyruvate fermentation to (R)-acetoin II